Thiamine metabolism in Lacticaseibacillus rhamnosus
Subsystem of Lactobacillus rhamnosus strain Lrh19 (Tjmoutinho/Lactobacillus), a genome-scale metabolic model of Lacticaseibacillus rhamnosus. It holds 7 reactions and 9 genes.
The model file names no subsystems; reactions are grouped by the subsystem or pathway that their identifiers have in BiGG, VMH, KEGG or MetaCyc, so a group may be only a fragment of its pathway.

reaction | equation | compartment | EC | gene rule | PMID
ATP:thiamine diphosphotransferase | ATP + Thiamin <=> AMP + TPP + H+ | cytosol | 2.7.6.2 | 47715_._146_._peg_._2159 | -
ATP:thiamin-phosphate phosphotransferase | ATP + H+ + Thiamine phosphate <=> ADP + TPP | cytosol | 2.7.4.16 | 47715_._146_._peg_._1203 | -
Thiamin hydrolase | H2O + Thiamin => H+ + Toxopyrimidine + 4-Methyl-5--2-hydroxyethyl-thiazole | cytosol | 3.5.99.2 | 47715_._146_._peg_._837 or 47715_._146_._peg_._1699 | -
ATP:4-amino-5-hydroxymethyl-2-methylpyrimidine 5-phosphotransferase | ATP + Toxopyrimidine <=> ADP + H+ + 4-Amino-5-phosphomethyl-2-methylpyrimidine | cytosol | 2.7.1.49 | 47715_._146_._peg_._2466 or 47715_._146_._peg_._832 | -
ATP:4-amino-2-methyl-5-phosphomethylpyrimidine phosphotransferase | ATP + H+ + 4-Amino-5-phosphomethyl-2-methylpyrimidine <=> ADP + 4-Amino-2-methyl-5-diphosphomethylpyrimidine | cytosol | 2.7.4.7 | 47715_._146_._peg_._2466 or 47715_._146_._peg_._832 | -
2-methyl-4-amino-5-hydroxymethylpyrimidine-diphosphate:4-methyl-5-(2-phosphoethyl)-thiazole 2-methyl-4-aminopyridine-5-methenyltransferase | 4-Methyl-5--2-phosphoethyl-thiazole + 4-Amino-2-methyl-5-diphosphomethylpyrimidine <=> PPi + Thiamine phosphate | cytosol | 2.5.1.3 | 47715_._146_._peg_._833 | -
ATP:4-methyl-5-(2-hydroxyethyl)-thiazole 2-phosphotransferase | ATP + 4-Methyl-5--2-hydroxyethyl-thiazole <=> ADP + H+ + 4-Methyl-5--2-phosphoethyl-thiazole | cytosol | 2.7.1.50 | 47715_._146_._peg_._834 or 47715_._146_._peg_._835 | -

Genes: 47715_._146_._peg_._833, 47715_._146_._peg_._2466, 47715_._146_._peg_._832, 47715_._146_._peg_._2159, 47715_._146_._peg_._837, 47715_._146_._peg_._1699, 47715_._146_._peg_._834, 47715_._146_._peg_._835, 47715_._146_._peg_._1203